icdf834 (csbl/Jenior_CdifficileGENRE_2021): genome-scale metabolic model of Clostridioides difficile 630
File icdf834.sbml in the GitHub repository csbl/Jenior_CdifficileGENRE_2021.

The model has 1168 reactions, 807 metabolites and 832 genes. Metabolites by compartment: cytosol 682, extracellular 125.
The model file names no subsystems; reactions are grouped by the subsystem or pathway that their identifiers have in BiGG, VMH, KEGG or MetaCyc, so a group may be only a fragment of its pathway.

Subsystems (reactions, genes):
- Reactions with no subsystem: 885, 591
- Transport: 151, 240
- Exchange and demand reactions: 123, 0
- Inorganic Ion Transport and Metabolism: 6, 1
- tRNA charging: 2, 2
- Selenoamino acid metabolism: 1, 1

Biomass reaction Biomass Reaction: 0.24 Cell Wall + 0.03 deoxyribonucleic acid + 0.07 lipid + 0.4 protein + 0.12 ribonucleic acid + 0.14 Solute Pools + 40 ATP + 40 H2O => 40 ADP + Biomass + 40 phosphate